G_Purine Metabolism in an organism or community that the file does not name
Subsystem of H. lacustris v0.0.1 (asaldivar93/haematococcus_lacustris), a genome-scale metabolic model of an organism or community that the file does not name. It holds 3 reactions and 1 gene.

1. ADP:ATP adenylyltransferase (ADATT), EC 2.7.7.53
   ADP + ATP + H+ → Phosphate + ap4a  (cytoplasm)

2. APS:ATP adenylyltransferase (APATT), EC 2.7.7.53
   Adenosine 5'-phosphosulfate + ATP → Sulfate + ap4a  (cytoplasm)

3. bis(5-adenosyl)-triphosphatase (btp)
   H2O + apppa → ADP + AMP + 2 H+  (cytoplasm)
   Genes: KAJ9515604.1